Prevotella_corporis_DSM_18810 (opencobra/cobratoolbox): Pentose phosphate pathway
Organism: Prevotella corporis DSM 18810 = JCM 8529
10 reactions and 11 genes.

- 2-deoxy-D-ribose 5-phosphate(2-) <=> acetaldehyde + Glyceraldehyde 3-phosphate in the cytosol. 2-Deoxy-D-ribose-5-phosphate acetaldehyde-lyase, encoded by g.207237.CDS.291.
- Glyceraldehyde 3-phosphate + Sedoheptulose 7-phosphate <=> D-Erythrose 4-phosphate + D-Fructose 6-phosphate in the cytosol. transaldolase (EC 2.2.1.2), no gene assigned.
- Sedoheptulose 1,7-bisphosphate <=> Dihydroxyacetone phosphate + D-Erythrose 4-phosphate in the cytosol. Sedoheptulose 1,7-bisphosphate D-glyceraldehyde-3-phosphate-lyase (EC 4.1.2, 4.1.2.13), encoded by g.207237.CDS.2105.
- D-Erythrose 4-phosphate + D-xylulose 5-phosphate(2-) <=> Glyceraldehyde 3-phosphate + D-Fructose 6-phosphate in the cytosol. transketolase (EC 2.2.1.1), encoded by g.207237.CDS.2561.
- alpha-D-Ribose 5-phosphate + D-xylulose 5-phosphate(2-) <=> Glyceraldehyde 3-phosphate + Sedoheptulose 7-phosphate in the cytosol. transketolase (EC 2.2.1.1), encoded by g.207237.CDS.2561.
- ATP + Sedoheptulose 7-phosphate => proton + ADP + Sedoheptulose 1,7-bisphosphate in the cytosol. ATPSedoheptulose 7-phosphate 1-phosphotransferase (EC 2.7.1, 2.7.1.11), encoded by g.207237.CDS.1341 or (g.207237.CDS.274 or g.207237.CDS.498).
- alpha-D-Ribose 1-phosphate <=> alpha-D-Ribose 5-phosphate in the cytosol. phosphopentomutase (EC 5.4.2, 5.4.2.2, 5.4.2.7), encoded by g.207237.CDS.144.
- ATP + alpha-D-Ribose 5-phosphate <=> proton + AMP + 5-Phospho-alpha-D-ribose 1-diphosphate in the cytosol. phosphoribosylpyrophosphate synthetase (EC 2.7.6.1), encoded by g.207237.CDS.1078.
- alpha-D-Ribose 5-phosphate <=> D-ribulose 5-phosphate(2-) in the cytosol. ribose-5-phosphate isomerase (EC 5.3.1.6), encoded by g.207237.CDS.2113.
- D-ribulose 5-phosphate(2-) <=> D-xylulose 5-phosphate(2-) in the cytosol. ribulose 5-phosphate 3-epimerase (EC 5.1.3.1), encoded by g.207237.CDS.254 or g.207237.CDS.2314.

Genes: g.207237.CDS.291, g.207237.CDS.2105, g.207237.CDS.1341, g.207237.CDS.274, g.207237.CDS.498, g.207237.CDS.144, g.207237.CDS.1078, g.207237.CDS.254, g.207237.CDS.2314, g.207237.CDS.2113, g.207237.CDS.2561